Organism: Bordetella hinzii
Category: Metabolite Pathway / Metabolic
Propagated by homology from SMP0653491

Summary
The metabolism of 1-Acyl-sn-glycero-3-phosphoethanolamine compounds represents a tightly coordinated sequence of biosynthetic and degradative processes that connect lipid metabolism with central carbon pathways such as glycolysis. The pathway typically begins with the formation of glycerol 3-phosphate, generated through the NADPH-dependent reduction of dihydroxyacetone phosphate (DHAP) by glycerol-3-phosphate dehydrogenase, linking the lipid pathway to glycolytic intermediates. This glycerol 3-phosphate then serves as a foundational scaffold for phospholipid biosynthesis. In the first acylation step, glycerol-3-phosphate acyltransferase transfers an acyl group from a corresponding acyl-CoA (such as lauroyl-, myristoyl-, or palmitoyl-CoA) to the sn-1 position, producing a lysophosphatidic acid (LysoPA) species. A second acyl chain, typically unsaturated, is added at the sn-2 position by 1-acylglycerol-3-phosphate O-acyltransferase, forming a fully acylated phosphatidic acid (PA). This PA is then activated by CDP-diglyceride synthetase using cytidine triphosphate (CTP) to yield CDP-diacylglycerol (CDP-DG), a key intermediate in the biosynthesis of phospholipids. Through the action of phosphatidylserine synthase, L-serine is incorporated to form phosphatidylserine (PS), which is subsequently decarboxylated by phosphatidylserine decarboxylase to produce phosphatidylethanolamine (PE). This PE can then undergo N-acylation of its ethanolamine headgroup, catalyzed by phospholipase A1, which transfers an additional acyl group (often saturated) from an acyl-CoA to form 1-Acyl-sn-glycero-3-phosphoethanolamine (N-acyl-PE). At this point, the N-acyl-PE molecule may function as a membrane-associated signaling or structural lipid. However, it can also be routed back into central metabolism. Glycerophosphoryl diester phosphodiesterase hydrolyzes the compound to yield 1-acyl-sn-glycerol 3-phosphate, ethanolamine, and a proton. The liberated ethanolamine is further catabolized by ethanolamine ammonia-lyase, which converts it into acetaldehyde and ammonia. Acetaldehyde is then oxidized by acetaldehyde dehydrogenase in the presence of NAD⁺ and Coenzyme A to form acetyl-CoA, a core metabolic intermediate that feeds directly into the TCA cycle or glycolysis via the acetyl-CoA.

Pathway: 1-Acyl-sn-glycero-3-phosphoethanolamine (N-C18:0) metabolism (SMP0694924)